One subsystem of AGORA 1.03 Grimontia hollisae CIP 101886, a genome-scale metabolic model of Grimontia hollisae CIP 101886: 9 reactions and 7 genes.

1. 4-amino-5-hydroxymethyl-2-methylpyrimidine synthetase
   5-amino-1-(5-phospho-D-ribosyl)imidazole + H2O → 4-Amino-5-hydroxymethyl-2-methylpyrimidine + glycolaldehyde + 0.5 O2 + phosphate  (cytosol)
   Genes: g.2925.peg.1534

2. hydroxymethylpyrimidine kinase (ATP), EC 2.7.1.49
   4-Amino-5-hydroxymethyl-2-methylpyrimidine + ATP → 4-Amino-2-methyl-5-phosphomethylpyrimidine + ADP + H+  (cytosol)
   Genes: 675812.3.peg.1341

3. phosphomethylpyrimidine kinase, EC 2.7.4.7
   4-Amino-2-methyl-5-phosphomethylpyrimidine + ATP → 2-Methyl-4-amino-5-hydroxymethylpyrimidine diphosphate + ADP  (cytosol)
   Genes: 675812.3.peg.1341

4. thiamine-phosphate diphosphorylase, EC 2.5.1.3
   2-Methyl-4-amino-5-hydroxymethylpyrimidine diphosphate + 4-Methyl-5-(2-phosphoethyl)-thiazole + H+ → Diphosphate + Thiamin monophosphate  (cytosol)
   Genes: 675812.3.peg.222

5. thiamine-phosphate kinase, EC 2.7.4.16
   ATP + Thiamin monophosphate → ADP + Thiamine diphosphate  (cytosol)
   Genes: g.2925.peg.256

6. 4-amino-2-methyl-5-phosphomethylpyrimidine synthetase
   5-amino-1-(5-phospho-D-ribosyl)imidazole + H2O + NAD+ → 4-Amino-2-methyl-5-phosphomethylpyrimidine + 2 Formate + 3 H+ + NADH  (cytosol)
   Genes: 675812.3.peg.223

7. thiazole phosphate synthesis
   ATP + L-cysteine + 1-deoxy-D-xylulose 5-phosphate + L-tyrosine → 4-Hydroxy-benzyl alcohol + 4-Methyl-5-(2-phosphoethyl)-thiazole + L-alanine + AMP + CO2 + H2O + H+ + Diphosphate  (cytosol)
   Genes: 675812.3.peg.219

8. Thiamin Pyrophosphokinase (Ec 2.7.6.2)
   ATP + Thiamin → AMP + H+ + Thiamine diphosphate  (cytosol)
   Genes: unknown gene

9. thiaminase, EC 3.5.99.2
   H2O + Thiamin → 4-Amino-5-hydroxymethyl-2-methylpyrimidine + 4-Methyl-5-(2-hydroxyethyl)-thiazole + H+  (cytosol)
   Genes: g.2925.peg.2212

Subsystem: Thiamine metabolism